diacylglycerol synthesis, chloroplast in an organism or community that the file does not name
Subsystem of Model Exported from COBRA Toolbox (emilpaulitz/PCM), a genome-scale metabolic model of an organism or community that the file does not name. It holds 5 reactions and 1 gene.

- H2O, water [chloroplast] + [GP1001] PA(16:0/16:0) [chloroplastMembrane] -> Orthophosphate [chloroplast] + [GL0201] DG(16:0/16:0) [chloroplastMembrane]. phosphatic acid phosphatase (EC 3.1.3.4), encoded by ATZin9_5G64570. KEGG R02239.
- H2O, water [chloroplast] + [GP1001] PA(18:1(9Z)/16:0), prokaryotic [chloroplastMembrane] -> Orthophosphate [chloroplast] + [GL0201] DG(18:1(9Z)/16:0), prokaryotic [chloroplastMembrane]. phosphatic acid phosphatase (EC 3.1.3.4), encoded by ATZin9_5G64570. KEGG R02239.
- H2O, water [chloroplast] + [GP1001] PA(16:0/18:2(9Z,12Z)), eukaryotic [chloroplastMembrane] -> Orthophosphate [chloroplast] + [GL0201] DG(16:0/18:2(9Z,12Z)), eukaryotic [chloroplastMembrane]. phosphatic acid phosphatase (EC 3.1.3.4), encoded by ATZin9_5G64570. KEGG R02239.
- H2O, water [chloroplast] + [GP1001] PA(18:2(9Z,12Z)/18:2(9Z,12Z)) [chloroplastMembrane] -> Orthophosphate [chloroplast] + [GL0201] DG(18:2(9Z,12Z)/18:2(9Z,12Z)) [chloroplastMembrane]. phosphatic acid phosphatase (EC 3.1.3.4), encoded by ATZin9_5G64570. KEGG R02239.
- H2O, water [chloroplast] + [GP1001] PA(18:1(9Z)_18:2(9Z,12Z)) [chloroplastMembrane] -> Orthophosphate [chloroplast] + [GL0201] DG(18:1(9Z)_18:2(9Z,12Z)) [chloroplastMembrane]. phosphatic acid phosphatase (EC 3.1.3.4), encoded by ATZin9_5G64570. KEGG R02239.